Urea cycle in Staphylococcus aureus B147830
Subsystem of AGORA2 Staphylococcus aureus B147830, a genome-scale metabolic model of Staphylococcus aureus B147830, version 2.01. It holds 6 reactions and 7 genes.

reaction | equation | compartment | EC | gene rule | PMID
N-acetylglutamate synthase | Acetyl-CoA + L-glutamate → N-acetyl-L-glutamate(2-) + CoA + H+ | cytosol | 2.3.1.1 | 1157039.3.132_19_1.peg or 1157039.3.132_19_1.peg | -
Acetylornithine deacetylase, reversible | N(2)-acetyl-L-ornithine + H2O ⇌ Acetate + Ornithine | cytosol | 3.5.1.14, 3.5.1.16 | 1157039.3.134.peg or 1157039.3.875_8.peg | -
ornithine carbamoyltransferase | Carbamoyl phosphate + Ornithine ⇌ L-citrulline + H+ + phosphate | cytosol | 2.1.3.3 | 1157039.3.1086_21.peg or 1157039.3.2583_21.peg | -
N-acetyl-g-glutamyl-phosphate reductase | 2-acetamido-5-oxopentanoate + NADP+ + phosphate ⇌ N-acetyl-L-gamma-glutamyl phosphate(3-) + H+ + NADPH | cytosol | 1.2.1.38 | 1157039.3.131.peg | -
Arginase | L-arginine + H2O → Ornithine + Urea | cytosol | 3.5.3.1 | U1K_RS14595 | -
Spermidine Synthase | S-Adenosylmethioninamine + Putrescine → 5-Methylthioadenosine + H+ + Spermidine | cytosol | 2.5.1.16 | - | -

Genes: 1157039.3.132_19_1.peg, 1157039.3.134.peg, 1157039.3.875_8.peg, 1157039.3.131.peg, U1K_RS14595, 1157039.3.1086_21.peg, 1157039.3.2583_21.peg